NL_bin_23_pep (JianfengLiu1/Biohydrogen_GEMs_iMeta), a genome-scale metabolic model of an organism or community that the file does not name: subsystems with one or two reactions
The model file names no subsystems; reactions are grouped by the subsystem or pathway that their identifiers have in BiGG, VMH, KEGG or MetaCyc, so a group may be only a fragment of its pathway.

Alternate Carbon and Nitrogen source, Dipeptide Metabolism
- 5-Amino-2-oxopentanoate ⇌ 1-Pyrroline-2-carboxylate + H2O + H+ in the cytosol. 1 Pyrroline 2 carboxylate cyclation, spontaneous (no gene).

Pantothenate and CoA biosynthesis
- 2-Dehydropantoate ⇌ 3-Methyl-2-oxobutanoate + Formaldehyde in the cytosol. 2-dehydropantoate formaldehyde-lyase (3-methyl-2-oxobutanoate-forming) (EC 2.1.2.11, 4.1.2.12), encoded by NL_bin_23_GM000890.

Urea cycle and metabolism of amino groups
- 4-Aminobutanal + H2O + Nicotinamide adenine dinucleotide phosphate ⇌ 4-Aminobutanoate + 2 H+ + Nicotinamide adenine dinucleotide phosphate - reduced in the cytosol. 4-Aminobutyraldehyde:NAD+ oxidoreductase (EC 1.2.1.3), no gene assigned.

Lipids
- Acetyl-CoA + Decanoyl CoA ⇌ 3-Oxododecanoyl-CoA + Coenzyme A in the cytosol. Acetyl CoA C acyltransferase  decanoyl CoA (EC 2.3.1.16), no gene assigned.
- Decanoyl CoA + Nicotinamide adenine dinucleotide ⇌ Trans-Dec-2-enoyl-CoA + H+ + Nicotinamide adenine dinucleotide - reduced in the cytosol. Acyl CoA dehydrogenase  decanoyl CoA (EC 1.3.99.3), no gene assigned.

Fatty Acid Degradation
- H+ + Trans-Hex-2-enoyl-CoA + Nicotinamide adenine dinucleotide - reduced ⇌ Hexanoyl-CoA (n-C6:0CoA) + Nicotinamide adenine dinucleotide in the cytosol. Acyl-CoA dehydrogenase (hexanoyl-CoA) (EC 1.3.1.44), no gene assigned.
- Nicotinamide adenine dinucleotide + Octanoyl-CoA (n-C8:0CoA) ⇌ H+ + Nicotinamide adenine dinucleotide - reduced + Trans-Oct-2-enoyl-CoA in the cytosol. Acyl-CoA dehydrogenase (octanoyl-CoA) (EC 1.3.99.3), no gene assigned.

Alternate Carbon, Butanediol Metabolism
- R Acetoin + Coenzyme A + Nicotinamide adenine dinucleotide → Acetaldehyde + Acetyl-CoA + H+ + Nicotinamide adenine dinucleotide - reduced in the cytosol. Acetoin dehydrogenase, encoded by NL_bin_23_GM000141 or (NL_bin_23_GM000021 and NL_bin_23_GM000141).

Nucleotides
- DAMP + DATP ⇌ 2 DADP in the cytosol. Adenylate kinase (d form), no gene assigned.
- ADPglucose + H2O → AMP + D-Glucose 1-phosphate + 2 H+ in the cytosol. ADPglucose diphosphatase (EC 3.6.1.13, 3.6.1.21, 3.6.1.9), no gene assigned.

aminophosphonate metabolism
- 2-Aminoethylphosphonate + Pyruvate → Phosphonoacetaldehyde + L-Alanine + H+ in the cytosol. 2 aminoethylphosphonate pyruvate transaminase (EC 2.6.1.37), no gene assigned.
- Phosphonoacetaldehyde + H2O → Acetaldehyde + Phosphate in the cytosol. Phosphonoacetaldehyde hydrolase (EC 3.11.1.1), no gene assigned.

TCA cycle
- 2-Oxoglutarate + H+ + Lipoamide ⇌ CO2 + S Succinyldihydrolipoamide in the cytosol. Oxoglutarate dehydrogenase (lipoamide) (EC 1.2.4.2), no gene assigned.

Ubiquinone and other terpenoid-quinone biosynthesis
- 2-Demethylmenaquinol 8 + S-Adenosyl-L-methionine → S-Adenosyl-L-homocysteine + 3 H+ + Menaquinone 8 in the cytosol. AMMQLT8_2, no gene assigned.

Urea cycle/amino group metabolism
- L-Arginine + H2O → Ornithine + Urea in the cytosol. Arginase (EC 3.5.3.1), no gene assigned.

Alternate Carbon and Nitrogen source, Ectoine Metabolism
- L-Aspartate 4-semialdehyde + H2O + Nicotinamide adenine dinucleotide phosphate → L-Aspartate + 2 H+ + Nicotinamide adenine dinucleotide phosphate - reduced in the cytosol. L aspartate semialdehyde dehydrogenase  NADP, no gene assigned.

Aromatic Compound degradation
- Coenzyme A + 4 H+ + O-Succinylbenzoyl-CoA ⇌ Benzoyl-CoA + Succinyl-CoA in the cytosol. Benzoylsuccinyl-CoA thiolase, no gene assigned.
- Benzoate + 4 H+ + Succinyl-CoA ⇌ Benzoyl-CoA + Succinate in the cytosol. Succinyl:benzoate CoA transferase, no gene assigned.

Lysine degradation
- Acetoacetate + Butanoyl-CoA → Acetoacetyl-CoA + Butyrate (n-C4:0) in the cytosol. BUTCT2, encoded by NL_bin_23_GM000024.

Transport, ABC system
- ATP [cytosol] + L-Carnosine [periplasm] + H2O [cytosol] → ADP [cytosol] + L-Carnosine [cytosol] + H+ [cytosol] + Phosphate [cytosol]. Carnosine transport via ABC system  periplasm, encoded by NL_bin_23_GM000309 and NL_bin_23_GM000451 and NL_bin_23_GM000756 and NL_bin_23_GM000757.

ROS Detoxification
- 2 Hydrogen peroxide → 2 H2O + O2 in the cytosol. Catalase (EC 1.11.1.21, 1.11.1.6), encoded by NL_bin_23_GM000154.

Pyrimidine catabolism
- 5,6-dihydrouracil + H2O → N-Carbamoyl-beta-alanine + H+ in the cytosol. Dihydropyrimidinase (5,6-dihydrouracil) (EC 3.5.2.2), encoded by NL_bin_23_GM000579.
- N-Carbamoyl-beta-alanine + H2O + 2 H+ → Beta-Alanine + CO2 + Ammonium in the cytosol. B-ureidopropionase (EC 3.5.1.6), encoded by NL_bin_23_GM000746.

Riboflavin metabolism
- GTP + 3 H2O → 2 5 Diamino 6 hydroxy 4 5 phosphoribosylamino pyrimidine + Formate + 2 H+ + Diphosphate in the cytosol. GTP cyclohydrolase II, no gene assigned.
- 2 5 Diamino 6 hydroxy 4 5 phosphoribosylamino pyrimidine + H2O + H+ → 5-Amino-6-(5'-phosphoribosylamino)uracil + Ammonium in the cytosol. Diaminohydroxyphosphoribosylaminopyrimidine deaminase, encoded by NL_bin_23_GM000055.

Energy Metabolism
- Flavin adenine dinucleotide reduced + Menaquinone 8 → Flavin adenine dinucleotide oxidized + Menaquinol 8 in the cytosol. Menaquinone:FAD oxidoreductase, encoded by NL_bin_23_GM000302.

Methane metabolism
- Formate + Nicotinamide adenine dinucleotide → CO2 + Nicotinamide adenine dinucleotide - reduced in the cytosol. Formate dehydrogenase (EC 1.2.1.2), encoded by NL_bin_23_GM000862 or NL_bin_23_GM000863.

Iron uptake and metabolism
- Iron (Fe3+) + Pyoverdine P putida specific ⇌ Ferrypyoverdine P putida KT2440 specific in the extracellular space. Ferripyoverdine complex formation  P putida KT2440 specific, spontaneous (no gene).

Cholesterol metabolism
- Farnesyl diphosphate + Isopentenyl diphosphate → Geranylgeranyl diphosphate + Diphosphate in the cytosol. Farnesyltranstransferase (EC 2.5.1.29), encoded by NL_bin_23_GM001392.

Glycerophospholipid metabolism
- Dihydroxyacetone phosphate + H+ + Nicotinamide adenine dinucleotide - reduced ⇌ Glycerol 3-phosphate + Nicotinamide adenine dinucleotide in the cytosol. Glycerol 3 phosphate dehydrogenase  NAD (EC 1.1.1.8, 1.1.1.94), encoded by NL_bin_23_GM001374.

Galactose metabolism
- Alpha-D-Galactose 1-phosphate + H+ + UTP ⇌ Diphosphate + UDPgalactose in the cytosol. Galactose 1 phosphate uridylyltransferase (EC 2.7.7.10, 2.7.7.64), no gene assigned.

One carbon pool by folate
- S Aminomethyldihydrolipoylprotein CH6NS2X + 5,6,7,8-Tetrahydrofolate → Dihydrolipolprotein H2S2X + 5,10-Methylenetetrahydrofolate + Ammonium in the cytosol. Glycine cleavage complex (EC 2.1.2.10), encoded by NL_bin_23_GM000709 or NL_bin_23_GM000710.

Glyoxylate Metabolism
- ATP + (R)-Glycerate → 3-Phospho-D-glycerate + ADP + H+ in the cytosol. Glycerate kinase (EC 2.7.1.31), no gene assigned.
- ATP + Coenzyme A + Oxalate ⇌ AMP + Oxalyl-CoA + Diphosphate in the cytosol. OXACOAL (EC 6.2.1.8), no gene assigned.

Glutathione metabolism
- Reduced glutathione + H2O → Cys Gly + L-Glutamate in the cytosol. Glutathione hydralase (periplasmic) (EC 3.4.19.13), encoded by NL_bin_23_GM000130.

Hydrogen production
- H+ + Nicotinamide adenine dinucleotide phosphate - reduced ⇌ Hydrogen + Nicotinamide adenine dinucleotide phosphate in the cytosol. Bidirectional [NiFe] Hydrogenase (EC 1.12.1.3, 1.12.1.5), encoded by NL_bin_23_GM000011.

Nitrite metabolism
- 2 H+ + Hydroxylamine + Nicotinamide adenine dinucleotide - reduced ⇌ H2O + Nicotinamide adenine dinucleotide + Ammonium in the cytosol. Hydroxylamine reductase (EC 1.7.1.10, 1.7.99.1), encoded by NL_bin_23_GM000685.

Central Metabolism
- Butanoyl-CoA ⇌ Isobutyryl-CoA in the cytosol. Isobutyryl-CoA mutase (EC 5.4.99.13), encoded by NL_bin_23_GM000951 and NL_bin_23_GM000952.
- ATP + Phosphate + Pyruvate → AMP + H+ + Phosphoenolpyruvate + Diphosphate in the cytosol. Pyruvate,phosphate dikinase. (EC 2.7.9.1), encoded by NL_bin_23_GM001334.

Polyprenyl Metabolism
- Geranylgeranyl diphosphate + 7 Isopentenyl diphosphate + H+ → 7 Diphosphate + Undecaprenyl diphosphate in the cytosol. IPDPUDCT, no gene assigned.

Channel-type facilitator
- H+ [extracellular space] + Potassium [cytosol] → H+ [cytosol] + Potassium [extracellular space]. Potassium transport out via proton antiport, encoded by NL_bin_23_GM000651.
- Zinc [extracellular space] → Zinc [cytosol]. Cation Diffusion Facilitator (Cdf) Tcdb:2.A.4.2.3, encoded by NL_bin_23_GM001208.

Cysteine and methionine metabolism
- L-Methionine ⇌ D-Methionine in the cytosol. METRR, encoded by NL_bin_23_GM001182.

Oxidoreduction of electron transfer metabolites
- 4.5 H+ [cytosol] + Nicotinamide adenine dinucleotide - reduced [cytosol] + Ubiquinone-8 [cytosol] → 3.5 H+ [extracellular space] + Nicotinamide adenine dinucleotide [cytosol] + Ubiquinol-8 [cytosol]. NADH dehydrogenase (ubiquinone-8 & 3.5 protons) (EC 1.6.5.3), encoded by NL_bin_23_GM000723.

Carbohydrate Metabolism
- ATP + Deamino-NAD+ + Ammonium → AMP + Nicotinamide adenine dinucleotide + Diphosphate + H+ in the cytosol. NAD synthase (nh3), no gene assigned.

beta-Alanine metabolism
- L-Carnosine + H2O → Beta-Alanine + L-Histidine in the cytosol. Nalpha-(beta-alanyl)-L-histidine hydrolase IR, encoded by NL_bin_23_GM000967.

Other
- H+ + Ammonia ⇌ Ammonium in the cytosol. Ammomnium proton dissociation, spontaneous (no gene).

Biomass and maintenance functions
- ATP + H2O → ADP + H+ + Phosphate in the cytosol. Nucleoside-triphosphatase (ATP) (EC 3.6.1.15, 3.6.1.3, 3.6.1.5, 3.6.1.8, 3.6.3.1, 3.6.3.10, 3.6.3.11, 3.6.3.12, 3.6.3.14, 3.6.3.15, 3.6.3.16, 3.6.3.17, 3.6.3.18, 3.6.3.19, 3.6.3.2, 3.6.3.20, 3.6.3.21, 3.6.3.22, 3.6.3.23, 3.6.3.24, 3.6.3.25, 3.6.3.26, 3.6.3.27, 3.6.3.28, 3.6.3.29, 3.6.3.3, 3.6.3.30, 3.6.3.31, 3.6.3.32, 3.6.3.33, 3.6.3.34, 3.6.3.35, 3.6.3.36, 3.6.3.37, 3.6.3.38, 3.6.3.39, 3.6.3.4, 3.6.3.40, 3.6.3.41, 3.6.3.42, 3.6.3.43, 3.6.3.44, 3.6.3.46, 3.6.3.47, 3.6.3.48, 3.6.3.49, 3.6.3.5, 3.6.3.50, 3.6.3.51, 3.6.3.52, 3.6.3.53, 3.6.3.54, 3.6.3.6, 3.6.3.7, 3.6.3.8, 3.6.3.9, 3.6.4.1, 3.6.4.10, 3.6.4.11, 3.6.4.12, 3.6.4.13, 3.6.4.2, 3.6.4.3, 3.6.4.4, 3.6.4.5, 3.6.4.6, 3.6.4.7, 3.6.4.8, 3.6.4.9), encoded by NL_bin_23_GM000205 or NL_bin_23_GM000883.
- ATP + H2O → ADP + H+ + Phosphate in the cytosol. ATP maintenance requirement (EC 3.6.1.15, 3.6.1.3, 3.6.1.5), no gene assigned.

D-Arginine and D-ornithine metabolism
- Ornithine → D-Ornithine in the cytosol. ORNR, encoded by NL_bin_23_GM001182.

Vitamin B6 metabolism
- 2-Oxoglutarate + Pyridoxamine 5'-phosphate → D-Glutamate + Pyridoxal 5'-phosphate in the cytosol. P52O, no gene assigned.

Glycolysis
- Coenzyme A + FMN C17H19N4O9P + H+ + Pyruvate → Acetyl-CoA + CO2 + Reduced FMN in the cytosol. PDH2, encoded by NL_bin_23_GM000117.

Gluconeogenesis
- H+ + Lipoamide + Pyruvate → S-Acetyldihydrolipoamide + CO2 in the cytosol. Pyruvate dehydrogenase (lipoamide) (EC 1.2.4.1), no gene assigned.
- S-Acetyldihydrolipoamide + Coenzyme A ⇌ Acetyl-CoA + Dihydrolipoamide in the cytosol. Pyruvate dehydrogenase (dihydrolipoamide) reversible (EC 2.3.1.12, 2.3.1.168), no gene assigned.

Purine metabolism (De novo)
- ATP + 2-(Formamido)-N1-(5-phospho-D-ribosyl)acetamidine → ADP + 5-amino-1-(5-phospho-D-ribosyl)imidazole + Phosphate + H+ in the cytosol. Phosphoribosylformylglycinamidine cyclo-ligase (EC 6.3.3.1), encoded by NL_bin_23_GM000116.

Alternate Carbon and Nitrogen source, Amines and Polyamines Metabolism
- Putrescine + Pyruvate → 4-Aminobutanal + L-Alanine in the cytosol. Putrescine Transaminase  pyruvate, encoded by NL_bin_23_GM000589.

Phenylalanine, tyrosine and tryptophan biosynthesis
- Nicotinamide adenine dinucleotide phosphate + Quinate ⇌ 3-Dehydroquinate + H+ + Nicotinamide adenine dinucleotide phosphate - reduced in the cytosol. Quinate dehydrogenase  NADP, no gene assigned.
- 3-Dehydroshikimate + H+ + Nicotinamide adenine dinucleotide - reduced → Nicotinamide adenine dinucleotide + Shikimate in the cytosol. SKDH_1, encoded by NL_bin_23_GM000815.

Glyoxylate and dicarboxylate metabolism
- Glyoxylate + L-Serine ⇌ Glycine + Hydroxypyruvate in the cytosol. Serine-glyoxilate aminotransferase (EC 2.6.1.45), encoded by NL_bin_23_GM000125.
- 2-Hydroxy-3-oxopropanoate + H+ + Nicotinamide adenine dinucleotide phosphate - reduced → (R)-Glycerate + Nicotinamide adenine dinucleotide phosphate in the cytosol. Tartronate semialdehyde reductase (NADP), encoded by NL_bin_23_GM000083.

Alanine, aspartate and glutamate metabolism
- Pyruvate + L-Serine → L-Alanine + Hydroxypyruvate in the cytosol. Serine-pyruvate aminotransferase (EC 2.6.1.51), encoded by NL_bin_23_GM000125.

Sulfur Cysteine and methionine metabolism
- 6 Reduced ferredoxin + 8 H+ + Sulfite → 6 Oxidized ferredoxin + 3 H2O + Hydrogen sulfide in the cytosol. Ferredoxin-sulfite reductase (EC 1.8.7.1), no gene assigned.

Folate biosynthesis
- Folate + 2 H+ + 2 Nicotinamide adenine dinucleotide phosphate - reduced → 2 Nicotinamide adenine dinucleotide phosphate + 5,6,7,8-Tetrahydrofolate in the cytosol. 5,6,7,8-Tetrahydrofolate:NADP+ oxidoreductase (EC 1.5.1.3), no gene assigned.

Thiamine metabolism
- H2O + Thiamin monophosphate → Phosphate + Thiamin in the cytosol. Thiamin phosphatase (EC 3.1.3.2), no gene assigned.

Tryptophan metabolism
- 2-Oxoglutarate + L-Tryptophan ⇌ L-Glutamate + Indolepyruvate in the cytosol. Tryptophan transaminase (EC 2.6.1.27), encoded by NL_bin_23_GM000064 or NL_bin_23_GM001053.

Aminosugar metabolism
- H2O + UDP-N-acetyl-D-glucosamine ⇌ N-Acetyl-D-mannosamine + H+ + UDP in the cytosol. UDP-N-acetyl-D-glucosamine 2-epimerase (Hydrolysis) (EC 3.2.1.183, 5.1.3.14, 5.1.3.7), encoded by NL_bin_23_GM001320.
- UDP-N-acetyl-D-glucosamine ⇌ UDP-N-acetyl-D-galactosamine in the cytosol. UDP-N-acetylglucosamine 4-epimerase (EC 5.1.3.2, 5.1.3.7), no gene assigned.

Cell Wall/Membrane/Envelope Metabolism
- N-Acetyl-D-glucosamine 1-phosphate + UTP + H+ → Diphosphate + UDP-N-acetyl-D-glucosamine in the cytosol. UDP-N-acetylglucosamine diphosphorylase, encoded by NL_bin_23_GM000916.
- Phosphoenolpyruvate + UDP-N-acetyl-D-glucosamine → Phosphate + UDP-N-acetyl-3-O-(1-carboxyvinyl)-D-glucosamine in the cytosol. UDP-N-acetylglucosamine 1-carboxyvinyltransferase, encoded by NL_bin_23_GM001321.

Heavy Metal Tolerance
- H+ [periplasm] + Zinc [cytosol] → H+ [cytosol] + Zinc [extracellular space]. Zinc  Zn2  transport out via proton antiport  cytosolexternal, encoded by NL_bin_23_GM000559.
- H+ [periplasm] + Zinc [periplasm] → H+ [cytosol] + Zinc [extracellular space]. Zinc  Zn2  transport out via proton antiport  periplasmexternal, encoded by NL_bin_23_GM000559.